One subsystem of Lactobacillus plantarum strain RI-147 (Tjmoutinho/Lactobacillus), a genome-scale metabolic model of Lactiplantibacillus plantarum: 15 reactions and 20 genes.
The model file names no subsystems; reactions are grouped by the subsystem or pathway that their identifiers have in BiGG, VMH, KEGG or MetaCyc, so a group may be only a fragment of its pathway.

1. beta-D-Glucose:NAD+ 1-oxoreductase, EC 1.1.1.118, 1.1.1.47
   NAD + beta-D-Glucose ⇌ NADH + H+ + Gluconolactone  (cytosol)
   Genes: 1590_._379_._peg_._403 or 1590_._379_._peg_._403

2. beta-D-Glucose:NADP+ 1-oxoreductase, EC 1.1.1.119, 1.1.1.47
   NADP + beta-D-Glucose ⇌ NADPH + H+ + Gluconolactone  (cytosol)
   Genes: 1590_._379_._peg_._403 or 1590_._379_._peg_._403

3. ATP:D-ribose 5-phosphotransferase, EC 2.7.1.15
   ATP + D-Ribose ⇌ ADP + H+ + ribose-5-phosphate  (cytosol)
   Genes: 1590_._379_._peg_._1606 or 1590_._379_._peg_._1932

4. ATP:D-ribose-5-phosphate diphosphotransferase, EC 2.7.6.1
   ATP + ribose-5-phosphate ⇌ AMP + H+ + PRPP  (cytosol)
   Genes: 1590_._379_._peg_._1457 or 1590_._379_._peg_._2161

5. Sedoheptulose-7-phosphate:D-glyceraldehyde-3-phosphate glycolaldehyde transferase, EC 2.2.1.1
   Glyceraldehyde3-phosphate + Sedoheptulose7-phosphate ⇌ ribose-5-phosphate + D-Xylulose5-phosphate  (cytosol)
   Genes: 1590_._379_._peg_._1080 or 1590_._379_._peg_._57

6. D-Ribose 1,5-phosphomutase, EC 5.4.2.2, 5.4.2.7
   Ribose 1-phosphate ⇌ ribose-5-phosphate  (cytosol)
   Genes: 1590_._379_._peg_._2747 or 1590_._379_._peg_._2774

7. D-Ribulose-5-phosphate 3-epimerase, EC 5.1.3.1
   D-Ribulose5-phosphate ⇌ D-Xylulose5-phosphate  (cytosol)
   Genes: 1590_._379_._peg_._471

8. D-Xylulose 5-phosphate D-glyceraldehyde-3-phosphate-lyase (adding phosphate; acetyl-phosphate-forming), EC 4.1.2.22, 4.1.2.9
   Phosphate + D-Xylulose5-phosphate → H2O + Glyceraldehyde3-phosphate + Acetylphosphate  (cytosol)
   Genes: 1590_._379_._peg_._1068 or 1590_._379_._peg_._2413

9. sedoheptulose-7-phosphate:D-glyceraldehyde-3-phosphate glyceronetransferase, EC 2.2.1.2
   Glyceraldehyde3-phosphate + Sedoheptulose7-phosphate ⇌ D-fructose-6-phosphate + D-Erythrose4-phosphate  (cytosol)
   Genes: 1590_._379_._peg_._1079 or 1590_._379_._peg_._2445

10. ATP:2-dehydro-3-deoxy-D-gluconate 6-phosphotransferase, EC 2.7.1.178, 2.7.1.45
   ATP + 2-keto-3-deoxygluconate ⇌ ADP + H+ + 2-Keto-3-deoxy-6-phosphogluconate  (cytosol)
   Genes: 1590_._379_._peg_._1165

11. Deoxyribokinase, EC 2.7.1.15
   ADP + H+ + deoxyribose-5-phosphate ⇌ ATP + Thyminose  (cytosol)
   Genes: 1590_._379_._peg_._1606 or 1590_._379_._peg_._1932

12. ATP:D-Gluconate 6-phosphotransferase, EC 2.7.1.12
   ATP + GLCN ⇌ ADP + H+ + 6-Phospho-D-gluconate  (cytosol)
   Genes: 1590_._379_._peg_._1047 or 1590_._379_._peg_._1047

13. 6-Phospho-D-gluconate:NADP+ 2-oxidoreductase (decarboxylating), EC 1.1.1.351, 1.1.1.44
   NADP + 6-Phospho-D-gluconate → NADPH + CO2 + D-Ribulose5-phosphate  (cytosol)
   Genes: 1590_._379_._peg_._1046 or 1590_._379_._peg_._3025

14. beta-D-Glucose-6-phosphate:NADP+ 1-oxoreductase, EC 1.1.1.49
   NADP + beta-D-Glucose 6-phosphate ⇌ NADPH + H+ + 6-phospho-D-glucono-1-5-lactone  (cytosol)
   Genes: 1590_._379_._peg_._1652

15. 6-Phospho-D-glucono-1,5-lactone lactonohydrolase, EC 3.1.1.31
   H2O + 6-phospho-D-glucono-1-5-lactone → H+ + 6-Phospho-D-gluconate  (cytosol)
   Genes: 1590_._379_._peg_._2112

Genes: 1590_._379_._peg_._403, 1590_._379_._peg_._1606, 1590_._379_._peg_._1932, 1590_._379_._peg_._1165, 1590_._379_._peg_._471, 1590_._379_._peg_._2112, 1590_._379_._peg_._1079, 1590_._379_._peg_._2445, 1590_._379_._peg_._1457, 1590_._379_._peg_._2161, 1590_._379_._peg_._1046, 1590_._379_._peg_._3025, 1590_._379_._peg_._1068, 1590_._379_._peg_._2413, 1590_._379_._peg_._1080, 1590_._379_._peg_._57, 1590_._379_._peg_._1047, 1590_._379_._peg_._1652, 1590_._379_._peg_._2747, 1590_._379_._peg_._2774

Subsystem: Pentose phosphate pathway